Cardiolipin Biosynthesis CL(14:1(9Z)/18:0/20:0/20:1(13Z)) (SMP0010438, PW011296)

Organism: Saccharomyces cerevisiae
Category: Metabolic

Steps:
1. Hydrogen Ion + Glycerone phosphate + NADPH => NADP + Glycerol 3-phosphate
2. (2E)-Hexadecenoyl-CoA + Glycerol 3-phosphate => Coenzyme A + 1-palmitoylglycerol 3-phosphate; catalysed by Glycerol-3-phosphate O-acyltransferase (GPT2, SCT1)
3. Palmityl-CoA + 1-palmitoylglycerol 3-phosphate => Coenzyme A + PA(14:1(9Z)/18:0); catalysed by oleoyl-CoA: lysophosphatidate acyltransferase (LOA1, ALE1, TGL4, SLC1, TGL5)
4. Transport: PA(14:1(9Z)/18:0) [Mitochondrial Outer Membrane] => PA(14:1(9Z)/18:0) [Inner Membrane]; transporter: Ups1/Mdm35p heterodimer (UPS1, MDM35)
5. Transport: PA(14:1(9Z)/18:0) [Endoplasmic Reticulum] => PA(14:1(9Z)/18:0) [Mitochondrial Outer Membrane]; transporter: ERMES COMPLEX (MMM1, MDM12, MDM10, MDM34)
6. Cytidine triphosphate + Hydrogen Ion + PA(14:1(9Z)/18:0) => CDP-DG(14:1(9Z)/18:0) + Pyrophosphate; catalysed by Phosphatidate cytidylyltransferase (CDS1, TAM41); EC 2.7.7.41
7. CDP-DG(14:1(9Z)/18:0) + Glycerol 3-phosphate => Cytidine monophosphate + PGP(14:1(9Z)/18:0) + Hydrogen Ion; catalysed by CDP-diacylglycerol--glycerol-3-phosphate 3-phosphatidyltransferase (PGS1); EC 2.7.8.5
8. PGP(14:1(9Z)/18:0) + Water => PG(14:1(9Z)/18:0) + Phosphate; catalysed by Phosphatidylglycerophosphatase GEP4, mitochondrial (GEP4); EC 3.1.3.27
9. PG(14:1(9Z)/18:0) + CDP-DG(20:0/20:1(13Z)) => Cytidine monophosphate + Hydrogen Ion + CL(14:1(9Z)/18:0/20:0/20:1(13Z)); catalysed by Cardiolipin synthase (CMP-forming) (CRD1); EC 2.7.8.41
10. CL(14:1(9Z)/18:0/20:0/20:1(13Z)) => CL(14:1(9Z)/18:0/20:0/20:1(13Z)) (the change is not specified)
11. CL(14:1(9Z)/18:0/20:0/20:1(13Z)) => 1-MLCL(0:0/16:0/16:0/16:0); catalysed by lipase Cldp1 (CENPK1137D_3078)
12. 1-MLCL(0:0/16:0/16:0/16:0) => 2-MLCL(16:0/16:0/16:0/0:0)
13. 2-MLCL(16:0/16:0/16:0/0:0) => 2-MLCL(16:0/16:0/16:0/0:0) (the change is not specified)
14. 2-MLCL(16:0/16:0/16:0/0:0) => CL(14:1(9Z)/18:0/20:0/20:1(13Z)); catalysed by transacylase Taz1p (CENPK1137D_1833)

Proteins:
Glycerol-3-phosphate O-acyltransferase 2 (GPT2, P36148); Glycerol-3-phosphate O-acyltransferase 1 (SCT1, P32784); acyl-CoA:lyso-phospholipid acyltransferase (ALE1, Q08548); Probable 1-acyl-sn-glycerol-3-phosphate acyltransferase (SLC1, P33333); Lipase 4 (TGL4, P36165); Lysophosphatidic acid:oleoyl-CoA acyltransferase 1 (LOA1, Q06508); Lipase 5 (TGL5, Q12043); CDP-diacylglycerol--glycerol-3-phosphate 3-phosphatidyltransferase (PGS1, P25578); Phosphatidate cytidylyltransferase, mitochondrial (TAM41, P53230); Phosphatidylglycerophosphatase GEP4, mitochondrial (GEP4, P38812); Protein UPS1, mitochondrial (UPS1, Q05776); Mitochondrial distribution and morphology protein 34 (MDM34, P53083); Phosphatidate cytidylyltransferase (CDS1, P38221); Mitochondrial distribution and morphology protein 35 (MDM35, O60200); Maintenance of mitochondrial morphology protein 1 (MMM1, P41800); Mitochondrial distribution and morphology protein 10 (MDM10, P18409); Mitochondrial distribution and morphology protein 12 (MDM12, Q92328); Cardiolipin synthase (CMP-forming) (CRD1, Q07560); lipase Cldp1 (CENPK1137D_3078, N1P9W4); transacylase Taz1p (CENPK1137D_1833, N1NWI7)

Metabolites:
(2E)-Hexadecenoyl-CoA; 1-MLCL(0:0/16:0/16:0/16:0); 1-palmitoylglycerol 3-phosphate; 2-MLCL(16:0/16:0/16:0/0:0); CDP-DG(14:1(9Z)/18:0); CDP-DG(20:0/20:1(13Z)); CL(14:1(9Z)/18:0/20:0/20:1(13Z)); Coenzyme A; Cytidine monophosphate; Cytidine triphosphate; Glycerol 3-phosphate; Glycerone phosphate; Hydrogen Ion; NADP; NADPH; PA(14:1(9Z)/18:0); PG(14:1(9Z)/18:0); PGP(14:1(9Z)/18:0); Palmityl-CoA; Phosphate; Pyrophosphate; Water

Summary:
The biosynthesis of cardiolipin (CL) begins in the endoplasmic reticulum. Glycerone phosphate interacts with an NADPH resulting in the release of NADP and glycerol 3-phosphate. Glycerol 3-phosphate reacts with glycerol-3-phosphate O-acyltransferase resulting in the release of 1-acyl-sn-glycerol 3-phosphate (lysophosphatidic acid or LysoPA). The resulting compound reacts with an acyl-CoA via lysophosphatidate acyltransferase, resulting in the release of a phosphatidic acid (PA or 1,2-diacyl-sn-glycerol 3-phosphate). Phosphatidic acid is transported to the mitochondrial outer membrane. Once in, it gets transported into the mitochondrial inner membrane. The phosphatidic acid reacts with cytidine triphosphate through a phosphatidate cytidyltransferase resulting in the release of a CDP-diacylglycerol (CDP-DG). The resulting compound reacts with a glycerol 3-phosphate through a CDP-diacylglycerol-glycerol-3-phosphate 3-phosphatidyltransferase resulting in the release of cytidine monophosphate and phosphatidylglycerophosphate (PGP). PGP reacts with phosphatidylglycerophosphatase GEP4 resulting in the release of phosphatidylglycerol (PG). PG reacts with a CDP-DG through a cardiolipin synthase resulting in the release of CL and cytidine monophosphate. Cardiolipin remodelling begins with the removal of an acyl chain to form 1-monolysocardiolipin (1-MLCL) via the lipase Cld1p. This is followed by the enzyme Taz1p transferring an acyl chain from a phospholipid (e.g. phosphatidylcholine) to reform cardiolipin.